Glycine, Serine, and Threonine Metabolism in Homo sapiens
Subsystem of mcadre_results (LewisLabUCSD/iCHO3K), a genome-scale metabolic model of Homo sapiens. It holds 30 reactions and 25 genes.

reaction | equation | compartment | EC | gene rule | PMID
Aminoacetone:oxygen oxidoreductase(deaminating)(flavin-containing) | Aminoacetone + H2O + O2 => Hydrogen peroxide + Methylglyoxal + Ammonium | cytosol | 1.4.3.21, 1.4.3.4, 1.4.3.6 | AOC3 | -
Aldose reductase | H2O + Methylglyoxal + NADP+ => 2 H+ + NADPH + Pyruvate | cytosol | 1.2.1.19, 1.2.1.23, 1.2.1.49 | AKR1B1 | -
betaine-aldehyde dehydrogenase | Betaine aldehyde + H2O + NAD+ => Glycine betaine + 2 H+ + NADH | cytosol | 1.2.1.8 | ALDH9A1 | -
betaine-homocysteine S-methyltransferase | Glycine betaine + L-Homocysteine => N,N-Dimethylglycine + L-Methionine | cytosol | 2.1.1.5 | (BHMT2) or (BHMT) | -
choline dehydrogenase (FAD acceptor), mitochondrial | Choline + FAD => Betaine aldehyde + FADH2 | mitochondrion | 1.1.99.1 | CHDH | -
betaine-aldehyde dehydrogenase, mitochondrial | Betaine aldehyde + H2O + NAD+ => Glycine betaine + 2 H+ + NADH | mitochondrion | 1.2.1.8 | - | -
dimethylglycine dehydrogenase, mitochondrial | N,N-Dimethylglycine + FAD + H2O => FADH2 + Formaldehyde + Sarcosine | mitochondrion | - | DMGDH | -
glycine hydroxymethyltransferase, reversible, mitochondrial | L-Serine + 5,6,7,8-Tetrahydrofolate <=> Glycine + H2O + 5,10-Methylenetetrahydrofolate | mitochondrion | 2.1.2.1 | SHMT2 | -
5-aminolevulinate synthase | Glycine + H+ + Succinyl-CoA => 5-Amino-4-oxopentanoate + CO2 + CoA | mitochondrion | 2.3.1.37 | (ALAS2) or (GCAT) or (ALAS1) or (ALAS1) | -
glycine-cleavage complex (lipoamide), mitochondrial | Glycine + H+ + Lipoamide <=> S-aminomethyldihydrolipoamide + CO2 | mitochondrion | 1.4.4.2 | (AMT) and (DLD) and (GLDC) and (GCSH) | -
glycine-cleavage system (lipoamide) irreversible, mitochondrial | S-aminomethyldihydrolipoamide + 5,6,7,8-Tetrahydrofolate => Dihydrolipoamide + 5,10-Methylenetetrahydrofolate + Ammonium | mitochondrion | 2.1.2.10 | (AMT) and (DLD) and (GLDC) and (GCSH) | -
glycine-cleavage complex (lipoamide), mitochondrial | Dihydrolipoamide + NAD+ <=> H+ + Lipoamide + NADH | mitochondrion | 1.8.1, 1.8.1.4 | (AMT) and (DLD) and (GLDC) and (GCSH) | -
glycine-cleavage complex (lipoylprotein), mitochondrial | Glycine + H+ + Lipoylprotein <=> S-Aminomethyldihydrolipoylprotein + CO2 | mitochondrion | 1.4.4.2 | (AMT) and (DLD) and (GLDC) and (GCSH) | -
glycine-cleavage complex (lipoylprotein) irreversible, mitochondrial | S-Aminomethyldihydrolipoylprotein + 5,6,7,8-Tetrahydrofolate => Dihydrolipolprotein + 5,10-Methylenetetrahydrofolate + Ammonium | mitochondrion | 2.1.2.10 | (AMT) and (DLD) and (GLDC) and (GCSH) | -
glycine-cleavage complex (lipoylprotein), mitochondrial | Dihydrolipolprotein + NAD+ <=> H+ + Lipoylprotein + NADH | mitochondrion | 1.8.1.4 | (AMT) and (DLD) and (GLDC) and (GCSH) | -
glycine C-acetyltransferase | Acetyl-CoA + Glycine <=> L-2-Amino-3-oxobutanoate + CoA | mitochondrion | 2.3.1.29, 2.3.1.37 | GCAT | -
L-2-amino-3-oxobutanoate decarboxylation, mitochondrial  (spontaneous) | L-2-Amino-3-oxobutanoate + H+ => Aminoacetone + CO2 | mitochondrion | 1.1.1.381 | - | -
phosphoglycerate dehydrogenase | 3-Phospho-D-glycerate + NAD+ => 3-Phosphohydroxypyruvate + H+ + NADH | cytosol | 1.1.1.95 | PHGDH | -
phosphoserine transaminase | 3-Phosphohydroxypyruvate + L-Glutamate => 2-Oxoglutarate + O-Phospho-L-serine | cytosol | 2.6.1.52 | (PSAT1) or (PSAT1) | -
phosphoserine phosphatase (L-serine) | H2O + O-Phospho-L-serine => Phosphate + L-Serine | cytosol | 3.1.3.3 | (PSPHP1) or (PSPH) | -
glycine hydroxymethyltransferase, reversible | L-Serine + 5,6,7,8-Tetrahydrofolate <=> Glycine + H2O + 5,10-Methylenetetrahydrofolate | cytosol | 2.1.2.1 | (SHMT1) or (SHMT1) | -
glycine N-methyltransferase | S-Adenosyl-L-methionine + Glycine => S-Adenosyl-L-homocysteine + H+ + Sarcosine | cytosol | 2.1.1.156, 2.1.1.162, 2.1.1.20 | GNMT | -
L-Serine hydro-lyase | L-Serine => 2-Aminoacrylate + H2O | cytosol | 4.3.1.17 | SDS | -
2-Aminoacrylate hydrolysis | 2-Aminoacrylate + H2O => Ammonium + Pyruvate | cytosol | 4.3.1.17 | - | -
sarcosine oxidase, peroxisomal | H2O + O2 + Sarcosine => Formaldehyde + Glycine + Hydrogen peroxide | peroxisome | 1.5.3.1 | PIPOX | -
glycine oxidase, perixosomal | Glycine + H2O + O2 => Glyoxylate + Hydrogen peroxide + Ammonium | peroxisome | 1.4.3.19, 1.4.3.3 | - | -
serine-pyruvate aminotransferase (irreversible), peroxisomal | Pyruvate + L-Serine => L-Alanine + Hydroxypyruvate | peroxisome | 2.6.1.51 | AGXT | -
threonine synthase | H2O + O-Phospho-L-homoserine => Phosphate + L-Threonine | cytosol | 4.2.3.1 | THNSL1 | -
L-threonine deaminase | L-Threonine => 2-Oxobutanoate + Ammonium | cytosol | 4.3.1.19 | SDS | -
2-Oxobutanoate dehydrogenase, cytosolic | 2-Oxobutanoate + CoA + NAD+ => CO2 + NADH + Propanoyl-CoA | cytosol | - | - | -